AGORA 1.03 Staphylococcus cohnii hu-01: Ascorbate and aldarate metabolism
Organism: Staphylococcus cohnii hu-01
3 reactions and 4 genes.

1. galactarate dehydratase (GALCTD), EC 4.2.1.42
   D-Galactarate -> 5-Dehydro-4-deoxy-D-glucarate + Water  (cytosol)
   Genes: g.213837.CDS.3229 or g.213837.CDS.2558 or g.213837.CDS.329

2. L-gulono-1,4-lactone oxidase (EC 1.1.3.8) (GULLACO)
   L-ascorbate + proton <-> L-xylo-Hexulonolactone  (cytosol)
   Genes: g.213837.CDS.1024

3. L-gulono-1,4-lactone oxidase (EC 1.1.3.8) (GULLACOX)
   L-gulono-1,4-lactone + O2 -> Hydrogen peroxide + L-xylo-Hexulonolactone  (cytosol)
   Genes: g.213837.CDS.1024

Genes: g.213837.CDS.3229, g.213837.CDS.2558, g.213837.CDS.329, g.213837.CDS.1024